peptidoglycan biosynthesis I (meso-diaminopimelate containing) in an organism or community that the file does not name
Subsystem of bin_176 (David-Lee86/min-com-choc), a genome-scale metabolic model of an organism or community that the file does not name. It holds 3 reactions and 3 genes.

1. UDP-N-acetylmuramoyl-L-alanyl-D-glutamyl-meso-2,6-diaminopimelyl-D-alanyl-D-alanine:undecaprenyl-phosphate transferase (PHOSNACMURPENTATRANS-RXN)
   UDP-N-acetyl-α-D-muramoyl-L-alanyl-γ-D-glutamyl-meso-2,6-diaminopimeloyl-D-alanyl-D-alanine + di-trans,octa-cis-undecaprenyl phosphate => Und-PP-Mur2Ac-L-Ala-γ-D-Glu-DAP-D-Ala-D-Ala + UMP  (cytosol)
   Genes: bin_176_contig14_76641_77597_+

2. UDP-N-acetyl-D-glucosamine:N-acetylmuramoyl-L-alanyl-D-glutamyl-meso-2,6-diaminopimelyl-D-alanyl-D-alanine-diphosphoundecaprenol 4-β-N-acetylglucosaminlytransferase (NACGLCTRANS-RXN)
   Und-PP-Mur2Ac-L-Ala-γ-D-Glu-DAP-D-Ala-D-Ala + UDP-N-acetyl-α-D-glucosamine => H+ + β-D-GlcNAc-(1→4)-Mur2Ac(oyl-L-Ala-γ-D-Glu-DAP-D-Ala-D-Ala)-PP-Und + UDP  (cytosol)
   Genes: (bin_176_contig14_79993_80136_+) or (bin_176_contig14_79041_79958_+)

3. lipid II flippase (TRANS-RXN0-286)
   β-D-GlcNAc-(1→4)-Mur2Ac(oyl-L-Ala-γ-D-Glu-DAP-D-Ala-D-Ala)-PP-Und [cytosol] + H+ [extracellular] => β-D-GlcNAc-(1→4)-Mur2Ac(oyl-L-Ala-γ-D-Glu-DAP-D-Ala-D-Ala)-PP-Und [extracellular] + H+ [cytosol]

Genes: bin_176_contig14_79993_80136_+, bin_176_contig14_79041_79958_+, bin_176_contig14_76641_77597_+